KBase model GCF_000017805.1: Galactose metabolism
Organism: Roseiflexus castenholzii DSM 13941
10 reactions and 18 genes.
The model file names no subsystems; reactions are grouped by the subsystem or pathway that their identifiers have in BiGG, VMH, KEGG or MetaCyc, so a group may be only a fragment of its pathway.

1. ATP:D-tagatose-6-phosphate 1-phosphotransferase, EC 2.7.1.11, 2.7.1.144, 2.7.1.56
   ATP + D-Tagatose 6-phosphate <-> ADP + H+ + D-Tagatose 1,6-biphosphate  (cytosol)
   Genes: RCAS_RS01120 or (RCAS_RS12960 and RCAS_RS12970)

2. D-tagatose 1,6-bisphosphate D-glyceraldehyde-3-phosphate-lyase (glycerone-phosphate-forming), EC 4.1.2.40
   D-Tagatose 1,6-biphosphate <-> Glycerone-phosphate + Glyceraldehyde3-phosphate  (cytosol)
   Genes: RCAS_RS12965

3. UDPglucose 4-epimerase, EC 5.1.3.2
   UDP-glucose <-> UDP-galactose  (cytosol)
   Genes: RCAS_RS13680 and RCAS_RS15910 and RCAS_RS15955 and RCAS_RS01905 and RCAS_RS01080 and RCAS_RS00970 and RCAS_RS00065

4. UTP:alpha-D-galactose-1-phosphate uridylyltransferase, EC 2.7.7.10
   UTP + D-Galactose 1-phosphate <-> PPi + UDP-galactose  (cytosol)
   Genes: RCAS_RS04985 and RCAS_RS09675

5. a-galactosidase (stachyose), EC 3.2.1.22
   H2O + Stachyose -> Galactose + Melitose  (cytosol)
   Genes: RCAS_RS09665 and RCAS_RS18450 and RCAS_RS18430

6. melibiose galactohydrolase, EC 3.2.1.22
   H2O + Melibiose <-> D-Glucose + Galactose  (cytosol)
   Genes: RCAS_RS09665 and RCAS_RS18450 and RCAS_RS18430

7. ATP:D-galactose 1-phosphotransferase, EC 2.7.1.6
   ATP + Galactose <-> ADP + H+ + D-Galactose 1-phosphate  (cytosol)
   Genes: RCAS_RS05100

8. Raffinose galactohydrolase, EC 3.2.1.22
   H2O + Melitose -> Sucrose + Galactose  (cytosol)
   Genes: RCAS_RS09665 and RCAS_RS18450 and RCAS_RS18430

9. sucrose glucohydrolase, EC 3.2.1.10, 3.2.1.20, 3.2.1.48
   H2O + Sucrose -> D-Glucose + D-Fructose  (cytosol)
   Genes: RCAS_RS21615

10. rxn03838, EC 3.2.1.22
   H2O + Manninotriose -> Galactose + Melibiose  (cytosol)
   Genes: RCAS_RS09665 and RCAS_RS18450 and RCAS_RS18430

Genes: RCAS_RS01120, RCAS_RS12960, RCAS_RS12970, RCAS_RS13680, RCAS_RS15910, RCAS_RS15955, RCAS_RS01905, RCAS_RS01080, RCAS_RS00970, RCAS_RS00065, RCAS_RS12965, RCAS_RS21615, RCAS_RS09665, RCAS_RS18450, RCAS_RS18430, RCAS_RS04985, RCAS_RS09675, RCAS_RS05100